DNA replication - Capnocytophaga sp. oral taxon 902
KEGG pathway capo03030
Organism: Capnocytophaga sp. oral taxon 902 (Prokaryotes > Bacteria > Bacteroidota > Capnocytophaga)
The steps and any description are KEGG's general ones. This genome's genes are matched to them by orthology.
Class: Genetic Information Processing > Replication and repair

[Genes]
HW278_01180: 3'-5' exonuclease [K02342; EC 2.7.7.7]
HW278_01495: exonuclease [K02342; EC 2.7.7.7]
HW278_10470: 3'-5' exonuclease [K02342; EC 2.7.7.7]
dnaE (HW278_03135): DNA polymerase III subunit alpha [K02337; EC 2.7.7.7]
dnaX (HW278_11920): DNA polymerase III subunit gamma/tau [K02343; EC 2.7.7.7]
HW278_07950: DNA polymerase III subunit delta' [K02341; EC 2.7.7.7]
holA (HW278_03595): DNA polymerase III subunit delta [K02340; EC 2.7.7.7]
dnaN (HW278_11105): DNA polymerase III subunit beta [K02338; EC 2.7.7.7]
dnaB (HW278_02225): replicative DNA helicase [K02314; EC 5.6.2.3]
HW278_06145: DNA primase [K02316; EC 2.7.7.101]
HW278_04140: DUF3127 domain-containing protein [K03111]
HW278_06080: single-stranded DNA-binding protein [K03111]
HW278_06430: single-stranded DNA-binding protein [K03111]
HW278_11760: viroplasmin family protein [K03469; EC 3.1.26.4]
HW278_04960: ribonuclease HII [K03470; EC 3.1.26.4]
polA (HW278_06755): DNA polymerase I [K02335; EC 2.7.7.7]
ligA (HW278_09985): NAD-dependent DNA ligase LigA [K01972; EC 6.5.1.2]
